Glycolysis/gluconeogenesis in Lactobacillus helveticus DSM 20075
Subsystem of AGORA2 Lactobacillus helveticus DSM 20075, a genome-scale metabolic model of Lactobacillus helveticus DSM 20075, version 2.01. It holds 26 reactions and 29 genes.
Reactions are grouped by the subsystem they have in other AGORA2 strains.

1. 6-phospho-beta-glucosidase, EC 3.2.1.86
   H2O + Salicin 6-phosphate → 2-(Hydroxymethyl)phenol + D-Glucose 6-phosphate  (cytoplasm)
   Genes: (585520.4.peg.703 and 585520.4.peg.704 and 585520.4.peg.705) or (585520.4.peg.981 and 585520.4.peg.982 and 585520.4.peg.983)
   MetaNetX MNXR68225

2. alpha-D-Glucose 6-phosphate ketol-isomerase, EC 5.3.1.9
   D-Glucose 6-phosphate ⇌ beta-D-glucose 6-phosphate  (cytoplasm)
   Genes: 585520.4.peg.730
   MetaNetX MNXR69084

3. beta-D-Glucose 6-phosphate ketol-isomerase, EC 5.3.1.9
   beta-D-glucose 6-phosphate ⇌ D-Fructose 6-phosphate  (cytoplasm)
   Genes: 585520.4.peg.730
   MetaNetX MNXR82946

4. Phosphofructokinase, EC 2.7.1.11
   ATP + D-Fructose 6-phosphate → ADP + D-Fructose 1,6-bisphosphate + H+  (cytoplasm)
   Genes: 585520.4.856_22.peg
   MetaNetX MNXR102507

5. Fructose-Bisphosphate Aldolase, EC 4.1.2.13
   D-Fructose 1,6-bisphosphate ⇌ Dihydroxyacetone phosphate + Glyceraldehyde 3-phosphate  (cytoplasm)
   Genes: 585520.4.1260_5.peg
   Rhea 14732; KEGG R01068; MetaNetX MNXR99459

6. Triose-Phosphate Isomerase, EC 5.3.1.1
   Dihydroxyacetone phosphate ⇌ Glyceraldehyde 3-phosphate  (cytoplasm)
   Genes: 585520.4.680_45.peg
   KEGG R01015; MetaNetX MNXR104918

7. Glyceraldehyde-3-Phosphate Dehydrogenase, EC 1.2.1.12, 1.2.1.59
   Glyceraldehyde 3-phosphate + NAD+ + phosphate ⇌ 3-Phospho-D-glyceroyl phosphate + H+ + NADH  (cytoplasm)
   Genes: 585520.4.678_11.peg
   Rhea 10303; KEGG R01061; MetaNetX MNXR100040

8. D-Glyceraldehyde-3-phosphate:NADP+ oxidoreductase(phosphorylating), EC 1.2.1.13, 1.2.1.59
   Glyceraldehyde 3-phosphate + NADP+ + phosphate ⇌ 3-Phospho-D-glyceroyl phosphate + H+ + NADPH  (cytoplasm)
   Genes: 585520.4.1848_12.peg
   MetaNetX MNXR50925

9. Phosphoglycerate Kinase, EC 2.7.2.3
   3-Phospho-D-glycerate + ATP ⇌ 3-Phospho-D-glyceroyl phosphate + ADP  (cytoplasm)
   Genes: 585520.4.679_30.peg
   Rhea 14804; KEGG R01512; MetaNetX MNXR102538

10. Glucose-6-Phosphate Isomerase, EC 5.3.1.9
   D-Glucose 6-phosphate ⇌ D-Fructose 6-phosphate  (cytoplasm)
   Genes: 585520.4.730_27.peg
   MetaNetX MNXR102535

11. phosphoglucomutase, EC 5.4.2.2
   beta D-Glucose 1-phosphate ⇌ beta-D-glucose 6-phosphate  (cytoplasm)
   Genes: 585520.4.peg.147
   MetaNetX MNXR6562

12. Phosphoglucomutase, EC 5.4.2.2, 5.4.2.5, 5.4.2.8
   D-Glucose 1-phosphate ⇌ D-Glucose 6-phosphate  (cytoplasm)
   KEGG R08639; MetaNetX MNXR102548

13. Salicin 6 phosphate glucohydrolase, EC 3.2.1.86
   H2O + Salicin 6-phosphate → 2-(Hydroxymethyl)phenol + beta-D-glucose 6-phosphate  (cytoplasm)
   Genes: (585520.4.peg.703 and 585520.4.peg.704 and 585520.4.peg.705) or (585520.4.peg.981 and 585520.4.peg.982 and 585520.4.peg.983)
   MetaNetX MNXR54928

14. Arbutin 6-phosphate glucohydrolase, EC 3.2.1.86
   Arbutin 6-phosphate + H2O → D-Glucose 6-phosphate + Hydroquinone  (cytoplasm)
   Genes: (585520.4.peg.703 and 585520.4.peg.704 and 585520.4.peg.705) or (585520.4.peg.981 and 585520.4.peg.982 and 585520.4.peg.983)
   MetaNetX MNXR80352

15. Arbutin 6-phosphate glucohydrolase, EC 3.2.1.86
   Arbutin 6-phosphate + H2O → beta-D-glucose 6-phosphate + Hydroquinone  (cytoplasm)
   Genes: (585520.4.peg.703 and 585520.4.peg.704 and 585520.4.peg.705) or (585520.4.peg.981 and 585520.4.peg.982 and 585520.4.peg.983)
   MetaNetX MNXR79708

16. alcohol dehydrogenase (ethanol), EC 1.1.1.1, 1.1.1.71
   Ethanol + NAD+ ⇌ Acetaldehyde + H+ + NADH  (cytoplasm)
   Genes: 585520.4.peg.1158
   Rhea 25293; KEGG R00754; MetaNetX MNXR95725

17. 6-phospho-beta-glucosidase, EC 3.2.1.86
   6-Phospho-beta-D-glucosyl-(1,4)-D-glucose + H2O → D-Glucose 6-phosphate + D-glucose  (cytoplasm)
   Genes: (585520.4.peg.703 and 585520.4.peg.704 and 585520.4.peg.705) or (585520.4.peg.981 and 585520.4.peg.982 and 585520.4.peg.983)
   MetaNetX MNXR93692

18. aldose 1-epimerase (glucose), reversible, EC 5.1.3.3
   beta D-glucose ⇌ D-glucose  (cytoplasm)
   Genes: 585520.4.peg.1719 and 585520.4.peg.1720
   MetaNetX MNXR93728

19. Hexokinase (D-Glucose:ATP), EC 2.7.1.1, 2.7.1.2
   ATP + D-glucose → ADP + D-Glucose 6-phosphate + H+  (cytoplasm)
   Rhea 17828; KEGG R00299; MetaNetX MNXR100612

20. Enolase, EC 4.2.1.11
   D-Glycerate 2-phosphate ⇌ H2O + Phosphoenolpyruvate  (cytoplasm)
   Genes: 585520.4.947_3.peg
   Rhea 10167; KEGG R00658; MetaNetX MNXR97932

21. Pyruvate Kinase, EC 2.7.1.40
   ADP + H+ + Phosphoenolpyruvate → ATP + Pyruvate  (cytoplasm)
   Genes: 585520.4.855_36.peg
   Rhea 18160; KEGG R00200; MetaNetX MNXR103371

22. L-Lactate Dehydrogenase, EC 1.1.1.27
   L-lactate + NAD+ ⇌ H+ + NADH + Pyruvate  (cytoplasm)
   Genes: 585520.4.peg.496 or 585520.4.peg.919
   Rhea 23447; KEGG R00703; MetaNetX MNXR101040

23. fructose-1-phosphate kinase, EC 2.7.1.56
   ATP + D-Fructose 1-phosphate → ADP + D-Fructose 1,6-bisphosphate + H+  (cytoplasm)
   Genes: 585520.4.peg.1442
   MetaNetX MNXR2301

24. pyruvate dehydrogenase (dihydrolipoamide dehydrogenase), EC 1.8.1.4
   dihydrolipoamide + NAD+ → H+ + lipoamide + NADH  (cytoplasm)
   Genes: 585520.4.peg.1045 or 585520.4.peg.170
   MetaNetX MNXR55548

25. Phosphofructokinase, EC 2.7.1.11
   ATP + D-Tagatose 6-phosphate → ADP + H+ + D-Tagatose 1,6-biphosphate  (cytoplasm)
   Genes: 585520.4.peg.1442 or 585520.4.peg.856
   MetaNetX MNXR4173

26. Phosphoglycerate Mutase, EC 5.4.2.1, 5.4.2.11, 5.4.2.12
   D-Glycerate 2-phosphate ⇌ 3-Phospho-D-glycerate  (cytoplasm)
   Genes: 585520.4.1405_33.peg or 585520.4.368_33.peg or 585520.4.559_33.peg
   Rhea 15904; KEGG R01518; MetaNetX MNXR102547

Genes: 585520.4.peg.703, 585520.4.peg.704, 585520.4.peg.705, 585520.4.peg.981, 585520.4.peg.982, 585520.4.peg.983, 585520.4.peg.1158, 585520.4.947_3.peg, 585520.4.1260_5.peg, 585520.4.peg.1442, 585520.4.peg.730, 585520.4.peg.1719, 585520.4.peg.1720, 585520.4.678_11.peg, 585520.4.1848_12.peg, 585520.4.peg.496, 585520.4.peg.919, 585520.4.peg.1045, 585520.4.peg.170, 585520.4.856_22.peg, 585520.4.peg.856, 585520.4.730_27.peg, 585520.4.679_30.peg, 585520.4.1405_33.peg, 585520.4.368_33.peg, 585520.4.559_33.peg, 585520.4.peg.147, 585520.4.855_36.peg, 585520.4.680_45.peg